MetaCyc:gamma-glutamyl cycle (plant pathway) in an organism or community that the file does not name
Subsystem of Model Exported from COBRA Toolbox (emilpaulitz/PCM), a genome-scale metabolic model of an organism or community that the file does not name. It holds 5 reactions and 4 genes.

1. 5-oxo-L-proline amidohydrolase (ATP-hydrolysing)
   2 H2O, water + Adenosine 5-triphosphate + 5-Oxoproline → Adenosine 5-diphosphate + Orthophosphate + Glutamate + 2 H+, proton  (chloroplast)
   Note: Evidence and GPR from Uniprot or BRENDA

2. L-glutamate:L-cysteine gamma-ligase (ADP-forming), EC 6.3.2.2
   Adenosine 5-triphosphate + Glutamate + Cysteine → Adenosine 5-diphosphate + Orthophosphate + gamma-L-Glutamyl-L-cysteine  (chloroplast)
   Genes: ATJea_4G29950

3. gamma-L-glutamyl-L-cysteine:glycine ligase (ADP-forming)
   Adenosine 5-triphosphate + Glycine + gamma-L-Glutamyl-L-cysteine → Adenosine 5-diphosphate + Orthophosphate + Glutathione + 2 H+, proton  (chloroplast)
   Genes: ATJea_5G33830
   Note: Imported from aragem model, gpr from Uniprot

4. L-cysteinylglycine dipeptidase
   H2O, water + Cys-Gly → Glycine + Cysteine  (chloroplast)
   Genes: ATJea_4G37800
   Note: Imported from aragem model, gpr from Uniprot

5. L-cysteinylglycine dipeptidase
   H2O, water + Cys-Gly → Glycine + Cysteine  (chloroplast)
   Genes: ATJea_4G37810
   Note: Imported from aragem model, gpr from Uniprot